D-Glutamine and D-glutamate metabolism in an organism or community that the file does not name
Subsystem of TBepi4208_SEED_model (joshamilton/Hamilton_acI_2017), a genome-scale metabolic model of an organism or community that the file does not name. It holds 3 reactions and 3 genes.
The model file names no subsystems; reactions are grouped by the subsystem or pathway that their identifiers have in BiGG, VMH, KEGG or MetaCyc, so a group may be only a fragment of its pathway.

- L-Glutamate <-> D-Glutamate in the cytosol_0. L-Glutamate racemase (EC 5.1.1.3), encoded by TBepi4208_CDS_1405.
- UDP-N-acetylmuramoyl-L-alanine + D-Glutamate + ATP -> H+ + Phosphate + UDP-N-acetylmuramoyl-L-alanyl-D-glutamate + ADP in the cytosol_0. UDP-N-acetylmuramoyl-L-alanine:D-glutamate ligase(ADP-forming) (EC 6.3.2.9), encoded by TBepi4208_CDS_1610.
- UDP-MurNAc + ATP + L-Alanine -> UDP-N-acetylmuramoyl-L-alanine + H+ + Phosphate + ADP in the cytosol_0. UDP-N-acetylmuramate:L-alanine ligase (ADP-forming) (EC 6.3.2.8), encoded by TBepi4208_CDS_1607.

Genes: TBepi4208_CDS_1405, TBepi4208_CDS_1607, TBepi4208_CDS_1610